# Cardiolipin Biosynthesis CL(18:1(9Z)/14:0/20:3(11Z,14Z,17Z)/22:5(7Z,10Z,13Z,16Z,19Z)) (SMP0651848)

Organism: Rattus norvegicus
Category: Metabolite Pathway / Metabolic
Propagated by homology from SMP

## Description
Cardiolipin (CL) is an important component of the inner mitochondrial membrane where it constitutes about 20% of the total lipid composition. It is essential for the optimal function of numerous enzymes that are involved in mitochondrial energy metabolism (Wikipedia). Cardiolipin biosynthesis occurs mainly in the mitochondria, but there also exists an alternative synthesis route for CDP-diacylglycerol that takes place in the endoplasmic reticulum. This second route may supplement this pathway. All membrane-localized enzymes are coloured dark green in the image. First, dihydroxyacetone phosphate (or glycerone phosphate) from glycolysis is used by the cytosolic enzyme glycerol-3-phosphate dehydrogenase [NAD(+)] to synthesize sn-glycerol 3-phosphate. Second, the mitochondrial outer membrane enzyme glycerol-3-phosphate acyltransferase esterifies an acyl-group to the sn-1 position of sn-glycerol 3-phosphate to form 1-acyl-sn-glycerol 3-phosphate (lysophosphatidic acid or LPA). Third, the enzyme 1-acyl-sn-glycerol-3-phosphate acyltransferase converts LPA into phosphatidic acid (PA or 1,2-diacyl-sn-glycerol 3-phosphate) by esterifying an acyl-group to the sn-2 position of the glycerol backbone. PA is then transferred to the inner mitochondrial membrane to continue cardiolipin synthesis. Fourth, magnesium-dependent phosphatidate cytidylyltransferase catalyzes the conversion of PA into CDP-diacylglycerol. Fifth, CDP-diacylglycerol--glycerol-3-phosphate 3-phosphatidyltransferase synthesizes phosphatidylglycerophosphate (PGP). Sixth, phosphatidylglycerophosphatase and protein-tyrosine phosphatase dephosphorylates PGP to form phosphatidylglycerol (PG). Last, cardiolipin synthase catalyzes the synthesis of cardiolipin by transferring a phosphatidyl group from a second CDP-diacylglycerol to PG. It requires a divalent metal cation cofactor.

## References
PMID 15057822, PMID 22673903, PMID 15489334, PMID 15632090